Purine synthesis in Lactobacillus fermentum CECT 5716
Subsystem of AGORA2 Lactobacillus fermentum CECT 5716, a genome-scale metabolic model of Lactobacillus fermentum CECT 5716, version 2.01. It holds 11 reactions and 15 genes.
Reactions are grouped by the subsystem they have in other AGORA2 strains.

1. adenylsuccinate lyase, EC 4.3.2.2
   N6-(1,2-Dicarboxyethyl)-AMP <-> AMP + Fumarate  (cytoplasm)
   Genes: purB or LC40_RS00670 or LC40_RS00670 or purB

2. adenylosuccinate lyase, EC 4.3.2.2
   (S)-2-[5-Amino-1-(5-phospho-D-ribosyl)imidazole-4-carboxamido]succinate <-> 5-Amino-1-(5-Phospho-D-ribosyl)imidazole-4-carboxamide + Fumarate  (cytoplasm)
   Genes: LC40_RS00670 or purB or purB or LC40_RS00670

3. Phosphoribosylaminoimidazolecarboxamide Formyltransferase, EC 2.1.2.3
   10-Formyltetrahydrofolate + 5-Amino-1-(5-Phospho-D-ribosyl)imidazole-4-carboxamide <-> 5-Formamido-1-(5-phospho-D-ribosyl)imidazole-4-carboxamide + 5,6,7,8-Tetrahydrofolate  (cytoplasm)
   Genes: 712938.3.2362_12.peg

4. IMP Cyclohydrolase, EC 2.1.2.3, 3.5.4.10
   H2O + IMP <-> 5-Formamido-1-(5-phospho-D-ribosyl)imidazole-4-carboxamide  (cytoplasm)
   Genes: 712938.3.2362_12.peg

5. Glutamine Phosphoribosyldiphosphate Amidotransferase, EC 2.4.2.14
   L-glutamine + H2O + 5-Phospho-alpha-D-ribose 1-diphosphate -> L-glutamate + Diphosphate + 5-Phospho-beta-D-ribosylamine  (cytoplasm)
   Genes: 712938.3.2358.peg or 712938.3.2359.peg

6. phosphoribosylglycinamide synthetase, EC 6.3.4.13
   ATP + Glycine + 5-Phospho-beta-D-ribosylamine -> ADP + N1-(5-Phospho-D-ribosyl)glycinamide + H+ + phosphate  (cytoplasm)
   Genes: 712938.3.2363.peg

7. phosphoribosylglycinamide formyltransferase, irreversible, EC 2.1.2.2
   10-Formyltetrahydrofolate + N1-(5-Phospho-D-ribosyl)glycinamide -> N2-Formyl-N1-(5-phospho-D-ribosyl)glycinamide + H+ + 5,6,7,8-Tetrahydrofolate  (cytoplasm)
   Genes: 712938.3.2361_3.peg

8. Phosphoribosylformylglycinamidine Synthase, EC 6.3.5.3
   ATP + N2-Formyl-N1-(5-phospho-D-ribosyl)glycinamide + L-glutamine + H2O -> ADP + 2-(Formamido)-N1-(5-phospho-D-ribosyl)acetamidine + L-glutamate + H+ + phosphate  (cytoplasm)
   Genes: 712938.3.2354_7.peg or 712938.3.2355_6.peg or 712938.3.2356_5.peg or 712938.3.2357_5.peg

9. phosphoribosylaminoimidazole synthase, EC 6.3.3.1
   ATP + 2-(Formamido)-N1-(5-phospho-D-ribosyl)acetamidine -> ADP + 5-amino-1-(5-phospho-D-ribosyl)imidazole + 2 H+ + phosphate  (cytoplasm)
   Genes: 712938.3.2360_8.peg

10. Phosphoribosylaminoimidazole carboxylase, EC 4.1.1.21
   5-amino-1-(5-phospho-D-ribosyl)imidazole + ATP + Bicarbonate -> 5-amino-1-(5-phospho-D-ribosyl)imidazole-4-carboxylate + ADP + H+ + phosphate  (cytoplasm)
   Genes: 712938.3.2263_22.peg or 712938.3.2264_9.peg

11. phosphoribosylaminoimidazolesuccinocarboxamide synthase, EC 6.3.2.6
   5-amino-1-(5-phospho-D-ribosyl)imidazole-4-carboxylate + L-aspartate + ATP -> (S)-2-[5-Amino-1-(5-phospho-D-ribosyl)imidazole-4-carboxamido]succinate + ADP + H+ + phosphate  (cytoplasm)
   Genes: 712938.3.2353_10.peg